28132.5 (emmamglass/PATHGENN): Cysteine and methionine metabolism
Organism: Prevotella melaninogenica
21 reactions and 26 genes.
The model file names no subsystems; reactions are grouped by the subsystem or pathway that their identifiers have in BiGG, VMH, KEGG or MetaCyc, so a group may be only a fragment of its pathway.
Gene identifiers with a prefix, such as pmz:HMPREF0659_A6590, appear to be sequence matches in KEGG and can belong to other species.

1. Homoserine O-Succinyltransferase (rxn33981_c), EC 2.3.1.46
   Succinyl-CoA + L-Homoserine => CoA + O-Succinyl-L-homoserine  (cytosol)
   Genes: pmz:HMPREF0659_A6590

2. Acetyl-CoA:L-homoserine O-acetyltransferase (rxn01303_c), EC 2.3.1.31
   Acetyl-CoA + L-Homoserine => O-Acetyl-L-homoserine + CoA  (cytosol)
   Genes: pmz:HMPREF0659_A6590

3. O-Acetyl-L-Homoserine:Hydrogen Sulfide S-(3-Amino-3-Carboxypropyl)Transferase (rxn35281_c), EC 2.5.1.49, 4.2.99.10
   H2S + O-Acetyl-L-homoserine => Homocysteine + Acetate  (cytosol)
   Genes: pmz:HMPREF0659_A6353 or pmz:HMPREF0659_A5993

4. 5-Methyltetrahydrofolate:L-homocysteine S-methyltransferase (rxn35345_c), EC 2.1.1.13
   5-Methyltetrahydrofolate + Homocysteine <=> L-Methionine + Tetrahydrofolate  (cytosol)
   Genes: pmz:HMPREF0659_A6783 or psac:PSM36_2810 or daa:AKL17_2636

5. L-methionine:oxidized-thioredoxin S-oxidoreductase (rxn06077_c), EC 1.8.4.13, 1.8.4.14
   L-Methionine + trdox + H2O <=> L-Methionine S-oxide + trdrd  (cytosol)
   Genes: pmz:HMPREF0659_A6040

6. 2-keto-4-methylthiobutyrate transamination (rxn32249_c), EC 2.6.1.5, 2.6.1.57
   4-methylthio 2-oxobutyrate + L-Glutamate <=> 2-Oxoglutarate + L-Methionine  (cytosol)
   Genes: mdv:C5Q96_00430

7. L-Cysteate:2-oxoglutarate aminotransferase (rxn33740_c), EC 2.6.1.1
   L-Cysteate + 2-Oxoglutarate <=> 3-Sulfopyruvate + L-Glutamate  (cytosol)
   Genes: pmz:HMPREF0659_A5403 or pmz:HMPREF0659_A6793

8. 3-Sulfino-L-Alanine:2-Oxoglutarate Aminotransferase (rxn33295_c), EC 2.6.1.1
   3-Sulfinoalanine + 2-Oxoglutarate <=> 3-Sulfinopyruvate + L-Glutamate  (cytosol)
   Genes: pmz:HMPREF0659_A5403 or pmz:HMPREF0659_A6793

9. CGT (rxn34671_c), EC 2.6.1.1, 2.6.1.3
   Mercaptopyruvate + L-Glutamate <=> 2-Oxoglutarate + L-Cysteine  (cytosol)
   Genes: pmz:HMPREF0659_A5403 or pmz:HMPREF0659_A6793

10. L-Cysteine Hydrogen-Sulfide-Lyase (Deaminating; Pyruvate-Forming) (rxn33352_c), EC 4.1.99.1, 4.4.1.1, 4.4.1.28
   H2O + L-Cysteine => NH3 + Pyruvate + H+ + H2S  (cytosol)
   Genes: pmz:HMPREF0659_A5992 or mvu:Metvu_0638

11. L-Cystine L-Cysteine-Lyase (Deaminating) (rxn01735_c), EC 4.4.1.1, 4.4.1.8
   L-Cystine + H2O <=> Thiocysteine + NH3 + Pyruvate  (cytosol)
   Genes: pmz:HMPREF0659_A5992

12. Cysteine Synthase (rxn32343_c), EC 2.5.1.47, 2.5.1.65
   H2S + O-Acetyl-L-serine => Acetate + L-Cysteine  (cytosol)
   Genes: pmz:HMPREF0659_A6111 or pfla:Pflav_073950

13. (R)-2-hydroxyacid:NAD+ oxidoreductase (rxn04934_c), EC 1.1.1.272, 1.1.1.337
   (2R)-3-Sulfolactate + NAD <=> NADH + H+ + 3-Sulfopyruvate  (cytosol)
   Genes: pmz:HMPREF0659_A5283

14. Methionine Adenosyltransferase (rxn28979_c), EC 2.5.1.6
   H2O + ATP + L-Methionine => Phosphate + PPi + S-Adenosyl-L-methionine + H+  (cytosol)
   Genes: pmz:HMPREF0659_A6331

15. DNA (cytosine-5-)-methyltransferase (rxn35283_c), EC 2.1.1.37
   DNA cytosine + S-Adenosyl-L-methionine <=> DNA 5-methylcytosine + S-Adenosyl-homocysteine + H+  (cytosol)
   Genes: bth:BT_4754 or hce:HCW_08025 or bsa:Bacsa_1535 or sht:KO02_16080 or dsw:QR90_05065

16. S-Adenosyl-L-homocysteine homocysteinylribohydrolase (rxn00143_c), EC 3.2.2.9
   H2O + S-Adenosyl-homocysteine <=> S-Ribosylhomocysteine + Adenine  (cytosol)
   Genes: pfus:ADJ77_07765

17. 5'-methylthioadenosine nucleosidase (rxn30734_c), EC 3.2.2.16, 3.2.2.9
   5-Methylthioadenosine + H2O <=> 5-Methylthio-D-ribose + Adenine  (cytosol)
   Genes: pfus:ADJ77_07765

18. S-(5-deoxy-D-ribos-5-yl)-L-homocysteine homocysteine-lyase[(4S)-4,5-dihydroxypentan-2,3-dione-forming] (rxn14169_c), EC 4.4.1.21
   S-Ribosylhomocysteine => N-(3-Oxododecanoyl)homoserine lactone + Homocysteine  (cytosol)
   Genes: pmz:HMPREF0659_A7345

19. Beta-cystathionase (rxn30634_c), EC 4.4.1.8
   (2R)-2-azaniumyl-4-{[(2R)-2-azaniumyl-2-carboxylatoethyl]sulfanyl}butanoate + H2O => NH3 + Pyruvate + Homocysteine  (cytosol)
   Genes: pmz:HMPREF0659_A5992

20. Serine Acetyltransferase (rxn27109_c), EC 2.3.1.30
   Acetyl-CoA + L-Serine <=> CoA + O-Acetyl-L-serine  (cytosol)
   Genes: pmz:HMPREF0659_A6749 or pfus:ADJ77_05240

21. L-Serine hydro-lyase (deaminating) (rxn00426_c), EC 4.3.1.17
   L-Serine <=> Dehydroalanine + H2O  (cytosol)
   Genes: pmz:HMPREF0659_A5807

Genes: pmz:HMPREF0659_A6590, pmz:HMPREF0659_A6040, pmz:HMPREF0659_A6353, pmz:HMPREF0659_A5993, pmz:HMPREF0659_A6783, psac:PSM36_2810, daa:AKL17_2636, bth:BT_4754, hce:HCW_08025, bsa:Bacsa_1535, sht:KO02_16080, dsw:QR90_05065, mdv:C5Q96_00430, pmz:HMPREF0659_A6331, pmz:HMPREF0659_A6111, pfla:Pflav_073950, pmz:HMPREF0659_A5992, mvu:Metvu_0638, pmz:HMPREF0659_A5403, pmz:HMPREF0659_A6793, pmz:HMPREF0659_A6749, pfus:ADJ77_05240, pmz:HMPREF0659_A7345, pfus:ADJ77_07765, pmz:HMPREF0659_A5283, pmz:HMPREF0659_A5807